One subsystem of Gut microbiome atlas model msp_1033, a genome-scale metabolic model of [Clostridium] sp. CAG:273 (metagenomic species pangenome msp_1033): 5 reactions.
The model file names no subsystems; reactions are grouped by the subsystem or pathway that their identifiers have in BiGG, VMH, KEGG or MetaCyc, so a group may be only a fragment of its pathway.

1. D-Glucitol:NAD+ 2-oxidoreductase, EC 1.1.1.14, 1.1.1.15
   NAD + Sorbitol <-> NADH + H+ + D-Fructose  (cytosol)

2. GTP:alpha-D-mannose-1-phosphate guanylyltransferase, EC 2.7.7.13
   GTP + D-Mannose1-phosphate <-> PPi + GDP-mannose  (cytosol)

3. L-Fuculose-1-phosphate lactaldehyde-lyase, EC 4.1.2.17
   L-Fuculose1-phosphate <-> Glycerone-phosphate + L-Lactaldehyde  (cytosol)

4. D-Fructose 1-phosphate D-glyceraldehyde-3-phosphate-lyase, EC 4.1.2.13
   D-fructose-1-phosphate -> Glycerone-phosphate + D-Glyceraldehyde  (cytosol)

5. GDP-L-fucose:NADP+ 4-oxidoreductase (3,5-epimerizing), EC 1.1.1.271
   NADPH + H+ + GDP-4-dehydro-D-rhamnose -> NADP + GDP-L-fucose  (cytosol)

Subsystem: Fructose and mannose metabolism